sugar metabolism in an organism or community that the file does not name
Subsystem of iSR432 (desmondlun/MOST), a genome-scale metabolic model of an organism or community that the file does not name. It holds 5 reactions.

- H2O + Lactose C12H22O11 → D-Galactose + glc-D in the cytosol. b-galactosidase (EC 3.2.1.108), no gene assigned.
- ATP C10H12N5O13P3 + D-Fructose → ADP C10H12N5O10P2 + D-Fructose 6-phosphate + H+ in the cytosol. hexokinase(D-fructose:ATP) (EC 2.7.1.4), no gene assigned.
- D-Glucose 1-phosphate + H+ + UTP C9H11N2O15P3 ⇌ Diphosphate + UDPglucose in the cytosol. UTP-glucose-1-phosphateuridylyltransferase (EC 2.7.7.9), no gene assigned.
- UDPglucose ⇌ UDPgalactose in the cytosol. UDPglucose4-epimerase (EC 5.1.3.2), no gene assigned.
- H2O + 2 NAD+ + UDPglucose ⇌ 3 H+ + 2 NADH + UDP-D-glucuronate in the cytosol. UDPglucose6-dehydrogenase (EC 1.1.1.22), no gene assigned.